ModelinRefCondition_q8h2 (SystemsBioinformatics/cbmpy), a genome-scale metabolic model of an organism or community that the file does not name: subsystems with one or two reactions
The model file names no subsystems; reactions are grouped by the subsystem or pathway that their identifiers have in BiGG, VMH, KEGG or MetaCyc, so a group may be only a fragment of its pathway.

Nucleotide Metabolism
1. CTP synthase (NH3), EC 6.3.4.2
   ATP + Ammonium + UTP => ADP + 2 H+ + Phosphate + CTP  (cytosol)

Peptidoglycan biosynthesis
1. Peptidoglycan subunit synthesis Synechocystis sp. PCC6803
   Undecaprenyl-diphospho-N-acetylmuramoyl-(N-acetylglucosamine)-L-ala-D-glu-meso-2,6-diaminopimeloyl-D-ala-D-ala => H+ + Peptidoglycan subunit of Synechocystis sp. PCC8603 + Undecaprenyl diphosphate  (cytosol)
2. Flypase
   Peptidoglycan subunit of Synechocystis sp. PCC8603 [cytosol] => Peptidoglycan subunit of Synechocystis sp. PCC8603 [periplasm]

Vitamin B6 metabolism
1. pyridoxine oxidase, EC 1.1.3.12, 1.4.3.5
   O2 + Pyridoxine <=> Hydrogen peroxide + Pyridoxal  (cytosol)
2. pyridoxine 5'-phosphate oxidase
   O2 + Pyridoxine 5'-phosphate <=> Hydrogen peroxide + Pyridoxal 5'-phosphate  (cytosol)

Butanoate metabolism
1. succinate-semialdehyde dehydrogenase (NADP) reversible
   H2O + NADP+ + Succinic semialdehyde <=> 2 H+ + NADPH + Succinate  (cytosol)
2. HCO3 equilibration reaction, EC 4.2.1.1
   CO2 + H2O <=> H+ + Bicarbonate  (cytosol)

Glyoxylate Metabolism
1. glycerate kinase, EC 2.7.1.31
   ATP + (R)-Glycerate => ADP + H+ + 3-Phospho-D-glycerate  (cytosol)
2. glyoxalate carboligase, EC 4.1.1.47
   H+ + 2 Glyoxylate => CO2 + 2-Hydroxy-3-oxopropanoate  (cytosol)

Cofactor biosynthesis: Vitamin B12
1. Precorrin 5 <=> Precorrin 6X, EC 2.1.1.152
   H2O + S-Adenosyl-L-methionine + Precorrin 5 => H+ + Acetate + S-Adenosyl-L-homocysteine + Precorrin 6A  (cytosol)
2. precorrin-8X methylmutase, EC 5.4.99.61
   H+ + Precorrin 8 => Hydrogenobyrinate  (cytosol)

Tetrahydrobiopterin
1. 6-pyruvoyltetrahydropterin synthase, EC 4.2.3.12
   2-Amino-4-hydroxy-6-(erythro-1,2,3-trihydroxypropyl)dihydropteridine triphosphate => Inorganic triphosphate + 6-Pyruvoyl-5,6,7,8-tetrahydropterin  (cytosol)

ROS Detoxification
1. catalase, EC 1.11.1.21, 1.11.1.6
   2 Hydrogen peroxide => O2 + 2 H2O  (cytosol)

Heme Degradation
1. Heme oxygenase 1, EC 1.14.99.3
   5 H+ + 3 O2 + 3 NADPH + Protoheme => 3 H2O + 3 NADP+ + Biliverdin + Fe2+ + Carbon monoxide  (cytosol)
2. Nad(p)h biliverdin reductase, EC 1.3.1.24
   H+ + NADPH + Biliverdin => NADP+ + Bilirubin  (cytosol)

PHB byosynthesis
1. acetoacetyl CoA reductase, EC 1.1.1.36
   H+ + NADPH + Acetoacetyl-CoA => NADP+ + (R)-3-Hydroxybutyryl-CoA  (cytosol)
2. PHB synthetasa
   (R)-3-Hydroxybutyryl-CoA + Growing PHB granule => CoA + PHB granule  (cytosol)

Respiration
1. polyphosphate kinase
   ATP + Diphosphate <=> ADP + Inorganic triphosphate  (cytosol)

Carbon fixation
1. Ribulose-bisphosphate carboxylase, EC 1.13.11, 4.1.1.39
   O2 + D-Ribulose 1,5-bisphosphate => 2 H+ + 3-Phospho-D-glycerate + 2-Phosphoglycolate  (cytosol)

TCA cycle
1. Pyruvate dehydrogenase (dihydrolipoamide dehydrogenase) reversible, EC 1.8.1, 1.8.1.4
   NAD+ + Dihydrolipoamide <=> H+ + NADH + Lipoamide  (cytosol)

Amino Acid Metabolism
1. puta3, EC 1.2.1.88, 1.5.1.12
   NAD+ + H2O + L-Glutamate 5-semialdehyde => 2 H+ + NADH + L-Glutamate  (cytosol)

Sulfur Cysteine and methionine metabolism
1. ferredoxin-sulfite reductase, EC 1.8.7.1
   8 H+ + 6 Reduced ferredoxin + Sulfite => 3 H2O + 6 Oxidized ferredoxin + Hydrogen sulfide  (cytosol)

Nucleotides
1. nucleoside-diphosphate kinase (ATP_dIDP), EC 2.7.4.6
   ATP + dIDP <=> ADP + dITP  (cytosol)
2. sulfate adenylyltransferase, EC 2.7.7.4
   ATP + H+ + Sulfate => Diphosphate + Adenosine 5'-phosphosulfate  (cytosol)

cyanophycin metabolism
1. Cyanophycinase
   2 H2O + Cyanophycin (multi-Larginyl-poli [L--aspartic acid]) polimer (n+2) => L-Aspartate + L-Arginine + Cyanophycin (multi-Larginyl-poli [L--aspartic acid]) polimer (n)  (cytosol)
2. Cyanophycin sinthetase
   2 ATP + L-Aspartate + L-Arginine + Cyanophycin (multi-Larginyl-poli [L--aspartic acid]) polimer (n) => 2 ADP + 2 H+ + 2 Phosphate + Cyanophycin (multi-Larginyl-poli [L--aspartic acid]) polimer (n+2)  (cytosol)

Central Metabolism
1. glycerol-3-phosphate dehydrogenase (FAD), EC 1.1.5.3, 1.1.99.5
   FAD [cytosol] + Glycerol 3-phosphate [cytosol] => Dihydroxyacetone phosphate [cytosol] + FADH2 [extracellular space]
2. ribulose-bisphosphate carboxylase, EC 4.1.1.39
   CO2 + H2O + D-Ribulose 1,5-bisphosphate => 2 H+ + 2 3-Phospho-D-glycerate  (cytosol)

Steroid biosynthesis
1. squalene mutase (cyclizing), EC 5.4.99.17
   Squalene => Diploptene  (cytosol)
2. squalene mutase (cyclizing), EC 4.2.1.129
   H2O + Squalene => Diplopterol  (cytosol)

Purine metabolism
1. nucleoside-diphosphate kinase (ATP_IDP), EC 2.7.4.6
   ATP + IDP <=> ADP + ITP  (cytosol)
2. adenine phosphoribosyltransferase, EC 2.4.2.7
   Diphosphate + 5-Amino-1-(5-Phospho-D-ribosyl)imidazole-4-carboxamide <=> 5-Phospho-alpha-D-ribose 1-diphosphate + C04051  (cytosol)

Sterol Metabolism
1. Squalene synthase, EC 2.5.1.21
   H+ + NADPH + 2 Farnesyl diphosphate => NADP+ + 2 Diphosphate + Squalene  (cytosol)

beta-Alanine metabolism
1. beta-Aminopropion aldehyde_NAD+ oxidoreductase
   NAD+ + H2O + beta-Aminopropion aldehyde => 2 H+ + NADH + beta-Alanine  (cytosol)

Pyridoxine Metabolism
1. pyridoxal oxidase, EC 1.4.3.5
   0.5 O2 + 2 H2O + Ammonium + Pyridoxal <=> 2 Hydrogen peroxide + Pyridoxamine  (cytosol)

NAD Metabolism
1. NMN synthetase, EC 2.4.2.12
   H+ + 5-Phospho-alpha-D-ribose 1-diphosphate + Nicotinamide => Diphosphate + NMN  (cytosol)
2. NAD synthase (glutamine-hydrolysing), EC 6.3.5.1
   ATP + H2O + L-Glutamine + Deamino-NAD+ => H+ + NAD+ + Diphosphate + L-Glutamate + AMP  (cytosol)

Pyrimidine metabolism
1. pyruvate kinase(5), EC 2.7.1.40
   H+ + Phosphoenolpyruvate + IDP => Pyruvate + ITP  (cytosol)
2. dCTP deaminase, EC 3.5.4.13
   H+ + H2O + CTP => Ammonium + UTP  (cytosol)

Hydrogen production
1. Bidirectional [NiFe] Hydrogenase, EC 1.12.1.3, 1.12.1.5
   H+ + NADPH <=> NADP+ + H2  (cytosol)

Gluconeogenesis
1. pyruvate dehydrogenase (lipoamide), EC 1.2.4.1
   H+ + Pyruvate + Lipoamide => CO2 + S-Acetyldihydrolipoamide  (cytosol)
2. pyruvate dehydrogenase (dihydrolipoamide) reversible, EC 2.3.1.12, 2.3.1.168
   CoA + S-Acetyldihydrolipoamide <=> Acetyl-CoA + Dihydrolipoamide  (cytosol)

Glycine, serine, alanine, and threonine metabolism
1. aspartate kinase, irreversible
   ATP + L-Aspartate => ADP + 4-Phospho-L-aspartate  (cytosol)
2. homoserine dehydrogenase (NADH)
   NAD+ + L-Homoserine <=> H+ + NADH + L-Aspartate 4-semialdehyde  (cytosol)

Polyprenyl Metabolism
1. decaprenyl synthase, EC 2.5.1.91
   Farnesyl diphosphate + 7 Isopentenyl diphosphate => 7 Diphosphate + all trans Decaprenyl diphosphate  (cytosol)
2. undecaprenyl-diphosphate synthase
   Isopentenyl diphosphate + all trans Decaprenyl diphosphate => Diphosphate + Undecaprenyl diphosphate  (cytosol)

Phenylalanine metabolism
1. Phenylpyruvate_oxygen oxidoreductase (hydroxylating,decarboxylating), EC 1.13.11.27
   O2 + Phenylpyruvate => CO2 + 2-Hydroxyphenylacetate  (cytosol)

Transport, Outer Membrane
1. Bicarbonate transport via diffusion (extracellular to periplasm)
   Bicarbonate [extracellular space] <=> Bicarbonate [periplasm]

Glycogen and sucrose metabolism
1. sucrose phosphate synthase, EC 2.4.1.14
   D-Fructose 6-phosphate + UDPglucose => H+ + UDP + Sucrose 6-phosphate  (cytosol)
2. sucrose-phosphate phosphatase, EC 3.1.3.24
   H2O + Sucrose 6-phosphate => Phosphate + Sucrose  (cytosol)

Tyrosine metabolism
1. 3,4-Dihydroxyphenylethyleneglycol_NAD+ oxidoreductase, EC 1.1.1.1
   H+ + 3,4-Dihydroxymandelaldehyde + NADH <=> 3,4-Dihydroxyphenylethyleneglycol + NAD+  (cytosol)
2. 4-Hydroxyphenylpyruvate_oxygen oxidoreductase, EC 1.13.11.27
   3-(4-Hydroxyphenyl)pyruvate + O2 => CO2 + Homogentisate  (cytosol)

Cholesterol metabolism
1. farnesyltranstransferase, EC 2.5.1.29
   Farnesyl diphosphate + Isopentenyl diphosphate => Diphosphate + Geranylgeranyl diphosphate  (cytosol)

Thiamin Biosynthesis
1. thiazole synthesis from xylulose
   Oxidized ferredoxin + L-Cysteine + L-Tyrosine + 1-deoxy-D-xylulose => H+ + CO2 + H2O + Pyruvate + Ammonium + Reduced ferredoxin + 4-Hydroxy-benzyl alcohol + 4-Methyl-5-(2-hydroxyethyl)-thiazole  (cytosol)

Thiamine metabolism
1. 4-amino-5-hydroxymethyl-2-methylpyrimidine synthetase
   2 H+ + 5-amino-1-(5-phospho-D-ribosyl)imidazole => Phosphate + 4-Amino-5-hydroxymethyl-2-methylpyrimidine + Glycolaldehyde  (cytosol)

CoA Biosynthesis
1. 4'-Phosphopantothenate:L-cysteine ligase, EC 6.3.2, 6.3.2.5
   ATP + L-Cysteine + D-4'-Phosphopantothenate => H+ + Diphosphate + AMP + N-((R)-4-Phosphopantothenoyl)-L-cysteine  (cytosol)

Transport, extracellular
1. co transport via diffusion (extracellular to periplasm)
   Carbon monoxide [extracellular space] <=> Carbon monoxide [periplasm]

Urea cycle/amino group metabolism
1. arginase, EC 3.5.3.1
   H2O + L-Arginine => Urea + Ornithine  (cytosol)

Calvin cycle/Pentose phosphate pathway
1. phosphoribulokinase, EC 2.7.1.19
   ATP + D-Ribulose 5-phosphate => ADP + H+ + D-Ribulose 1,5-bisphosphate  (cytosol)

Folate biosynthesis
1. dihydroneopterin aldolase
   Dihydroneopterin => Glycolaldehyde + 2-Amino-4-hydroxy-6-hydroxymethyl-7,8-dihydropteridine  (cytosol)
2. Dihydropteroate synthase
   4-Aminobenzoate + 2-Amino-4-hydroxy-6-hydroxymethyl-7,8-dihydropteridine => H2O + Dihydropteroate  (cytosol)

Biomass and maintenance functions
1. Nucleoside-triphosphatase (ATP), EC 3.6.1.15, 3.6.1.3, 3.6.1.5
   ATP + H2O => ADP + Phosphate + H+  (cytosol)

Galactose metabolism
1. UTP-glucose-1-phosphate uridylyltransferase
   H+ + UTP + D-Glucose 1-phosphate <=> Diphosphate + UDPglucose  (cytosol)
2. galactokinase
   ATP + D-Galactose => ADP + H+ + alpha-D-Galactose 1-phosphate  (cytosol)

IMP Biosynthesis
1. phosphoribosylaminoimidazole carboxylase, EC 4.1.1.21
   CO2 + 5-amino-1-(5-phospho-D-ribosyl)imidazole <=> H+ + 5-amino-1-(5-phospho-D-ribosyl)imidazole-4-carboxylate  (cytosol)

Transport, ABC system
1. Urea transport via ABC system (periplasm)
   ATP [cytosol] + H2O [cytosol] + Urea [periplasm] => ADP [cytosol] + H+ [cytosol] + Phosphate [cytosol] + Urea [cytosol]

Vitamin B12 metabolism
1. threonine-phosphate decarboxylase
   H+ + L-Threonine O-3-phosphate => CO2 + D-1-Aminopropan-2-ol O-phosphate  (cytosol)

COA SYNTHESIS
1. pantetheine-phosphate adenylyltransferase
   ATP + H+ + Pantetheine 4'-phosphate <=> Diphosphate + Dephospho-CoA  (cytosol)

Tryptophan metabolism
1. aldehyde dehydrogenase (indole-3-acetaldehyde, NAD), EC 1.2.1.3
   NAD+ + H2O + Indole-3-acetaldehyde => 2 H+ + NADH + Indole-3-acetate  (cytosol)

Peptidoglycan Metabolism
1. UDP-N-acetylmuramoyl-L-alanyl-D-glutamyl-L-lysyl-D-alanyl-D-alanine synthetase (gamma-glutamate), EC 6.3.2.10
   ATP + D-Alanyl-D-alanine + Reduced ferredoxin + UDP-N-acetylmuramoyl-L-alanyl-gamma-D-glutamyl-L-lysine => ADP + Phosphate + Oxidized ferredoxin + UDP-N-acetylmuramoyl-L-alanyl-gamma-D-glutamyl-L-lysyl-D-alanyl-D-alanine  (cytosol)

Glutathione metabolism
1. glutathione peridoxase
   Hydrogen peroxide + 2 Reduced glutathione <=> 2 H2O + Oxidized glutathione  (cytosol)
2. glutathione hydralase (periplasmic), EC 3.4.19, 3.4.19.13
   H2O + Reduced glutathione => L-Glutamate + Cys-Gly  (cytosol)

Glycine and Serine Metabolism
1. phosphoglycerate dehydrogenase reversible, EC 1.1.1.95
   NAD+ + 3-Phospho-D-glycerate => H+ + NADH + 3-Phosphohydroxypyruvate  (cytosol)
2. glycine hydroxymethyltransferase, reversible, EC 2.1.2.1
   5,6,7,8-Tetrahydrofolate + L-Serine <=> H2O + Glycine + 5,10-Methylenetetrahydrofolate  (cytosol)

Cofactor and Prosthetic Group Biosynthesis, Porphyrin and Chlorophyll Metabolism
1. cobaltochelatase, EC 6.6.1.2
   ATP + H2O + Co2+ + Hydrogenobyrinate a,c diamide => ADP + 2 H+ + Phosphate + Cob(II)yrinate a,c diamide  (cytosol)

Heme synthesis
1. glutamate-1-semialdehyde aminotransferase
   L-Glutamate 1-semialdehyde => 5-Amino-4-oxopentanoate  (cytosol)

Inositol phosphate metabolism
1. myo-Inositol-1-phosphate synthase, EC 5.5.1.4
   D-Glucose 6-phosphate => 1D-myo-Inositol 1-phosphate  (cytosol)

Terpenoid Biosynthesis
1. geranylgeranyl diphosphate reductase, EC 1.3.1.83
   3 H+ + 3 NADPH + Geranylgeranyl diphosphate => 3 NADP+ + Phytyl diphosphate  (cytosol)

Phenylalanine, tyrosine and tryptophan biosynthesis
1. Anthranilate synthase 2, EC 4.1.3.27
   chorismate + Ammonium => H+ + Pyruvate + H2O + Anthranilate  (cytosol)

Glycerolipid metabolism
1. D-Glyceraldehyde dehydrogenase, EC 1.2.1.3
   NAD+ + H2O + D-Glyceraldehyde <=> 2 H+ + NADH + (R)-Glycerate  (cytosol)

Phylloquinone biosynthesis
1. demethylphylloquinone methyltransferase, EC 2.1.1.163
   S-Adenosyl-L-methionine + Demethylphylloquinone => H+ + S-Adenosyl-L-homocysteine + Phylloquinone  (cytosol)

Glycine, serine and threonine metabolism
1. L-serine ammonia-lyase, EC 4.3.1.15, 4.3.1.17, 4.3.1.19
   L-Serine => Pyruvate + Ammonium  (cytosol)

Methionine and cysteine metabolism
1. serine O-acetyltransferase, irreversible
   Acetyl-CoA + L-Serine => CoA + O-Acetyl-L-serine  (cytosol)

Purine synthesis
1. phosphoribosylglycinamide synthetase
   ATP + Glycine + 5-Phospho-beta-D-ribosylamine => ADP + H+ + Phosphate + N1-(5-Phospho-D-ribosyl)glycinamide  (cytosol)
2. phosphoribosylaminoimidazolesuccinocarboxamide synthase
   ATP + L-Aspartate + 5-amino-1-(5-phospho-D-ribosyl)imidazole-4-carboxylate <=> ADP + H+ + Phosphate + (S)-2-[5-Amino-1-(5-phospho-D-ribosyl)imidazole-4-carboxamido]succinate  (cytosol)

UREA CYCLE
1. urease, EC 3.5.1.5
   2 H+ + H2O + Urea => CO2 + 2 Ammonium  (cytosol)

Photorespiration/Glyoxylate Degredation
1. oxalate decarboxylase, EC 4.1.1.2
   H+ + Oxalate => CO2 + Formate  (cytosol)

Transport: Thylakoid Membrane
1. O2 transport (diffusion), lumen
   O2 [thylakoid lumen] <=> O2 [cytosol]
2. H2O transport via diffusion (tilacoid)
   H2O [thylakoid lumen] <=> H2O [cytosol]

Aminosugar metabolism
1. UDP-N-acetyl-D-glucosamine 2-epimerase (Hydrolysis), EC 3.2.1.183, 5.1.3.14, 5.1.3.7
   H2O + UDP-N-acetyl-D-glucosamine <=> H+ + UDP + N-Acetyl-D-mannosamine  (cytosol)

Carbohydrate Metabolism
1. Acetolactate decarboxylase, EC 4.1.1.5
   (S)-2-Acetolactate + H+ <=> CO2 + R-Acetoin  (cytosol)